One subsystem of Path2Models BMID000000140516, a genome-scale metabolic model of Cellvibrio gilvus (strain ATCC 13127 / NRRL B-14078): 25 reactions and 12 genes.
The model assigns no subsystems; reactions are grouped by the KEGG pathway of their KEGG reaction, so a group may be only a fragment of its pathway. Arrows are two-way because the pipeline did not curate directions.

1. 5,10-Methylenetetrahydrofolate:dUMP C-methyltransferase, EC 2.1.1.45
   (6R)-5,10-methylenetetrahydrofolate + dUMP <=> dTMP + dihydrofolate(2-)  (intracellular)
   Genes: Celgi_2061

2. 5,6,7,8-tetrahydrofolate:NAD+ oxidoreductase, EC 1.5.1.3
   H(+) + NADH(2-) + dihydrofolate(2-) <=> (6S)-5,6,7,8-tetrahydrofolate + NAD(+)  (intracellular)
   Genes: Celgi_2060

3. dihydrofolate:NAD+ oxidoreductase, EC 1.5.1.3
   H(+) + NADH(2-) + folate <=> dihydrofolate(2-) + NAD(+)  (intracellular)
   Genes: Celgi_2060

4. 5,6,7,8-tetrahydrofolate:NADP+ oxidoreductase, EC 1.5.1.3
   H(+) + dihydrofolate(2-) + NADPH <=> NADP(+) + (6S)-5,6,7,8-tetrahydrofolate  (intracellular)
   Genes: Celgi_2060

5. dihydrofolate:NADP+ oxidoreductase, EC 1.5.1.3
   H(+) + NADPH + folate <=> dihydrofolate(2-) + NADP(+)  (intracellular)
   Genes: Celgi_2060

6. 5-methyltetrahydrofolate:NADP+ oxidoreductase, EC 1.5.1.20, 1.7.99.5
   H(+) + (6R)-5,10-methylenetetrahydrofolate + NADPH <=> 5-methyltetrahydrofolate(2-) + NADP(+)  (intracellular)
   Genes: Celgi_0095

7. 5-methyltetrahydrofolate:NAD+ oxidoreductase, EC 1.5.1.20
   H(+) + NADH(2-) + (6R)-5,10-methylenetetrahydrofolate <=> 5-methyltetrahydrofolate(2-) + NAD(+)  (intracellular)
   Genes: Celgi_0095

8. 5-Methyltetrahydrofolate:L-homocysteine S-methyltransferase, EC 2.1.1.13, 2.1.1.14
   L-methionine zwitterion + (6S)-5,6,7,8-tetrahydrofolate <=> homocysteine zwitterion + 5-methyltetrahydrofolate(2-)  (intracellular)
   Genes: Celgi_0094

9. 5-methyltetrahydrofolate:ferredoxin oxidoreductase, EC 1.5.7.1
   2 H(+) + 2 reduced ferredoxin + (6R)-5,10-methylenetetrahydrofolate <=> 2 oxidized ferredoxin + 5-methyltetrahydrofolate(2-)  (intracellular)
   Genes: Celgi_0095

10. 5,6,7,8-tetrahydrofolate:NAD+ oxidoreductase, EC 1.5.1.3
   2 H(+) + 2 NADH(2-) + folate <=> (6S)-5,6,7,8-tetrahydrofolate + 2 NAD(+)  (intracellular)
   Genes: Celgi_2060

11. 5,10-methylenetetrahydrofolate:NAD+ oxidoreductase, EC 1.5.1.15, 1.5.1.5
   (6R)-5,10-methylenetetrahydrofolate + NAD(+) <=> NADH(2-) + (6R)-5,10-methenyltetrahydrofolate  (intracellular)
   Genes: Celgi_0950

12. R04326, EC 2.1.2.2
   H2O + N(1)-(5-phospho-D-ribosyl)glycinamide(1-) + (6R)-5,10-methenyltetrahydrofolate <=> 2 H(+) + N(2)-formyl-N(1)-(5-phospho-D-ribosyl)glycinamide(2-) + (6S)-5,6,7,8-tetrahydrofolate  (intracellular)
   Genes: Celgi_0927

13. 10-Formyltetrahydrofolate:5'-phosphoribosylglycinamide formyltransferase, EC 2.1.2.2
   H(+) + N(2)-formyl-N(1)-(5-phospho-D-ribosyl)glycinamide(2-) + (6S)-5,6,7,8-tetrahydrofolate <=> 10-formyltetrahydrofolate(2-) + N(1)-(5-phospho-D-ribosyl)glycinamide(1-)  (intracellular)
   Genes: Celgi_0927 or Celgi_0928

14. 10-Formyltetrahydrofolate:5'-phosphoribosyl-5-amino-4-imidazolecarboxamide formyltransferase, EC 2.1.2.3
   10-formyltetrahydrofolate(2-) + 5-amino-1-(5-phospho-D-ribosyl)imidazole-4-carboxamide(2-) <=> 5-formamido-1-(5-phospho-D-ribosyl)imidazole-4-carboxamide(2-) + (6S)-5,6,7,8-tetrahydrofolate  (intracellular)
   Genes: Celgi_0928 or Celgi_0927

15. 5,10-Methylenetetrahydrofolate:glycine hydroxymethyltransferase, EC 2.1.2.1
   (6R)-5,10-methylenetetrahydrofolate + H2O + glycine <=> L-serine + (6S)-5,6,7,8-tetrahydrofolate  (intracellular)
   Genes: Celgi_0949 or Celgi_0089

16. S-aminomethyldihydrolipoylprotein:(6S)-tetrahydrofolate aminomethyltransferase (ammonia-forming), EC 2.1.2.10
   NH4(+) + dihydrolipoylprotein + (6R)-5,10-methylenetetrahydrofolate <=> (6S)-5,6,7,8-tetrahydrofolate + S(8)-aminomethyldihydrolipoylprotein  (intracellular)
   Genes: Celgi_0089 or Celgi_0949

17. 10-Formyltetrahydrofolate amidohydrolase, EC 3.5.1.10
   H2O + 10-formyltetrahydrofolate(2-) <=> H(+) + formate + (6S)-5,6,7,8-tetrahydrofolate  (intracellular)
   Genes: Celgi_0941

18. Formate:tetrahydrofolate ligase (ADP-forming), EC 3.5.4.9, 6.3.4.3
   ATP + formate + (6S)-5,6,7,8-tetrahydrofolate <=> 10-formyltetrahydrofolate(2-) + ADP + phosphate  (intracellular)
   Genes: Celgi_0927 or Celgi_0928

19. 5,10-Methenyltetrahydrofolate 5-hydrolase (decyclizing), EC 3.5.4.9, 6.3.4.3
   H2O + (6R)-5,10-methenyltetrahydrofolate <=> H(+) + 10-formyltetrahydrofolate(2-)  (intracellular)
   Genes: Celgi_0950

20. 10-Formyltetrahydrofolate:L-methionyl-tRNA N-formyltransferase, EC 2.1.2.9
   (6S)-5,6,7,8-tetrahydrofolate + N-formylmethionyl-tRNA(fMet) <=> 10-formyltetrahydrofolate(2-) + Met-tRNA(Met)  (intracellular)
   Genes: Celgi_1771

21. 5,6,7,8-tetrahydrofolate:NADP+ oxidoreductase, EC 1.5.1.3
   2 H(+) + 2 NADPH + folate <=> 2 NADP(+) + (6S)-5,6,7,8-tetrahydrofolate  (intracellular)
   Genes: Celgi_2060

22. 5,10-methylenetetrahydrofolate:NADP+ oxidoreductase, EC 1.5.1.5
   (6R)-5,10-methylenetetrahydrofolate + NADP(+) <=> (6R)-5,10-methenyltetrahydrofolate + NADPH  (intracellular)
   Genes: Celgi_0950

23. 5-Formyltetrahydrofolate cyclo-ligase (ADP-forming), EC 6.3.3.2
   H(+) + ATP + 5-Formyltetrahydrofolate <=> H(+) + (6R)-5,10-methenyltetrahydrofolate + ADP + phosphate  (intracellular)
   Genes: Celgi_0565

24. S-Aminomethyldihydrolipoylprotein:(6S)-tetrahydrofolate aminomethyltransferase (ammonia-forming), EC 2.1.2.10
   H2O + (6R)-5,10-methenyltetrahydrofolate <=> H(+) + 5-Formyltetrahydrofolate  (intracellular)
   Genes: Celgi_0089

25. 5,10-Methylenetetrahydrofolate:D-alanine 2-hydroxymethyltransferase, EC 2.1.2.7
   D-alanine zwitterion + (6R)-5,10-methylenetetrahydrofolate + H2O <=> 2-methylserine zwitterion + (6S)-5,6,7,8-tetrahydrofolate  (intracellular)
   Genes: Celgi_0089 or Celgi_0949

Subsystem: One carbon pool by folate